One subsystem of 1340842.3 (emmamglass/PATHGENN), a genome-scale metabolic model of Campylobacter jejuni subsp. jejuni str. RM3420: 10 reactions and 13 genes.
The model file names no subsystems; reactions are grouped by the subsystem or pathway that their identifiers have in BiGG, VMH, KEGG or MetaCyc, so a group may be only a fragment of its pathway.
The model names genes by KEGG entries, such as cjj:CJJ81176_1584. These are probably homologs, not this organism's own genes.

1. Phosphoribosyladenosine Triphosphate:Pyrophosphate Phosphoribosyltransferase, EC 2.4.2.17
   ATP + PRPP → Phosphoribosyl-ATP + PPi + H+  (cytosol)
   Genes: cjj:CJJ81176_1584

2. Phosphoribosyl-Atp Pyrophosphatase, EC 3.6.1.31
   H2O + Phosphoribosyl-ATP → Phosphoribosyl-AMP + PPi + 2 H+  (cytosol)
   Genes: cjj:CJJ81176_1591

3. 1-(5-phospho-D-ribosyl)-AMP 1,6-hydrolase, EC 3.5.4.19
   H2O + Phosphoribosyl-AMP ⇌ phosphoribosylformiminoaicar-phosphate  (cytosol)
   Genes: cjj:CJJ81176_1591

4. 1-(5-Phosphoribosyl)-5-[(5-Phosphoribosylamino)Methylideneamino]Imidazole-4-Carboxamide Ketol-Isomerase, EC 5.3.1.16
   phosphoribosylformiminoaicar-phosphate ⇌ phosphoribulosylformimino-AICAR-phosphate  (cytosol)
   Genes: cjj:CJJ81176_1588

5. GLUTAMIDOTRANS-RXN, EC 2.4.2.-, 4.1.3.-, 4.3.2.10
   L-Glutamine + phosphoribulosylformimino-AICAR-phosphate → D-erythro-imidazol-glycerol-phosphate + AICAR + L-Glutamate + H+  (cytosol)
   Genes: cjj:CJJ81176_1590 or rsy:RSUY_05230 or cjj:CJJ81176_1587 or cjj:CJJ81176_1331 or cje:Cj1315c

6. 5-Amino-2-oxopentanoate:2-oxoglutarate aminotransferase, EC 2.6.1.9
   imidazole acetol-phosphate + L-Glutamate ⇌ L-histidinol-phosphate + 2-Oxoglutarate  (cytosol)
   Genes: cju:C8J_0294 or cavi:CAV_0303

7. HISTIDPHOS-RXN, EC 3.1.3.15
   H2O + L-histidinol-phosphate → Phosphate + L-Histidinol  (cytosol)
   Genes: cjj:CJJ81176_1586

8. Histidinol dehydrogenase, EC 1.1.1.23
   L-Histidinol + NAD ⇌ NADH + H+ + L-Histidinal  (cytosol)
   Genes: cjj:CJJ81176_1585 or tpi:TREPR_3204

9. Histidinal dehydrogenase, EC 1.1.1.23
   NAD + L-Histidinal + H2O ⇌ NADH + L-Histidine + 2 H+  (cytosol)
   Genes: cjj:CJJ81176_1585 or tpi:TREPR_3204

10. D-erythro-1-(Imidazol-4-yl)glycerol 3-phosphate hydro-lyase, EC 4.2.1.19
   D-erythro-imidazol-glycerol-phosphate → H2O + imidazole acetol-phosphate  (cytosol)
   Genes: cjj:CJJ81176_1586

Subsystem: Histidine metabolism